# Other glycan degradation - Enterobacter hormaechei CAV1176
KEGG pathway ehm00511
Organism: Enterobacter hormaechei CAV1176 (Prokaryotes > Bacteria > Enterobacteria > Enterobacter)
The steps and any description are KEGG's general ones. This genome's genes are matched to them by orthology.
Class: Metabolism > Glycan biosynthesis and metabolism

[Genes]
- lacZ (AB284_06495): beta-D-galactosidase [K01190; EC 3.2.1.23]
- lacZ (AB284_19850): beta-D-galactosidase [K01190; EC 3.2.1.23]
- ebgA (AB284_09520): beta-D-galactosidase [K12111; EC 3.2.1.23]
- ebgC (AB284_09515): beta-D-galactosidase [K12112]
- AB284_22550: beta-N-acetylhexosaminidase [K12373; EC 3.2.1.52]
- AB284_09385: N(4)-(beta-N-acetylglucosaminyl)-L-asparaginase [K01444; EC 3.5.1.26]
